iDJ1518 (MetaSys-LISBP/ethanolamine_metabolism), a genome-scale metabolic model of Escherichia coli str. K-12 substr. MG1655: subsystems with one or two reactions
The model file names no subsystems; reactions are grouped by the subsystem or pathway that their identifiers have in BiGG, VMH, KEGG or MetaCyc, so a group may be only a fragment of its pathway.

- Coenzyme A + 3-Oxoadipyl-CoA → Acetyl-CoA + Succinyl-CoA in the cytosol. 3-oxoadipyl-CoA thiolase (EC 2.3.1.16, 2.3.1.174), encoded by paaJ.
Subsystem: Benzoate degradation

- Trans-Aconitate ⇌ Cis-Aconitate in the cytosol. Aconitate isomerase (spontaneous) (EC 5.3.3.7), spontaneous (no gene).
- Trans-Aconitate + S-Adenosyl-L-methionine → E-3-carboxy-2-pentenedioate 6-methyl ester + S-Adenosyl-L-homocysteine in the cytosol. Trans-aconitate methyltransferase (EC 2.1.1.144), encoded by tam.
Subsystem: Alternate Carbon

- FMN + H2O → Phosphate + Riboflavin in the cytosol. Acid phosphatase (FMN) (EC 3.1.3.102, 3.1.3.2), encoded by yigB or cof or ybjI.
Subsystem: Riboflavin metabolism

- Betaine aldehyde + H2O + Nicotinamide adenine dinucleotide → Glycine betaine + 2 H+ + Nicotinamide adenine dinucleotide - reduced in the cytosol. Betaine-aldehyde dehydrogenase (EC 1.2.1.8), encoded by betB.
Subsystem: Glycine, serine and threonine metabolism

- Betaine aldehyde + H2O + Nicotinamide adenine dinucleotide phosphate → Glycine betaine + 2 H+ + Nicotinamide adenine dinucleotide phosphate - reduced in the cytosol. Betaine-aldehyde dehydrogenase (EC 1.2.1.8), encoded by betB.
Subsystem: Alternate Carbon and Nitrogen source, Amines and Polyamines Metabolism

- 2 Hydrogen peroxide → 2 H2O + O2 in the cytosol. Catalase (EC 1.11.1.21, 1.11.1.6), encoded by katE or katG.
- 2 H+ + 2 Superoxide anion → Hydrogen peroxide + O2 in the cytosol. Superoxide dismutase (EC 1.15.1.1), encoded by sodA or sodB.
Subsystem: ROS Detoxification

- Choline + Nicotinamide adenine dinucleotide → Betaine aldehyde + H+ + Nicotinamide adenine dinucleotide - reduced in the cytosol. Choline dehydrogenase (EC 1.1.1, 1.1.1.1), encoded by betA.
Subsystem: Other Amino Acid Metabolism

- Hydrogen cyanide + Thiosulfate → H+ + Sulfite + Thiocyanate in the cytosol. Cyanide sulfurtransferase (EC 2.8.1.1), encoded by glpE or ygaP or sseA.
Subsystem: Sulfite metabolism

- 2 Flavodoxin semi oxidized + Nicotinamide adenine dinucleotide phosphate - reduced → 2 Flavodoxin reduced + H+ + Nicotinamide adenine dinucleotide phosphate in the cytosol. Flavodoxin reductase (NADPH), encoded by (fpr and fldB) or (fpr and fldA).
Subsystem: Iron uptake and metabolism

- 2 Reduced glutathione + Hydrogen peroxide → Oxidized glutathione + 2 H2O in the cytosol. Glutathione peridoxase (EC 1.11.1.9), encoded by btuE.
Subsystem: Glutathione metabolism

- CO2 + H2O ⇌ H+ + Bicarbonate in the cytosol. HCO3 equilibration reaction (EC 4.2.1.1), encoded by can or cynT.
Subsystem: Butanoate metabolism

- ATP + H2O + Selenide → AMP + Phosphate + Selenophosphate in the cytosol. Selenophosphate synthase (EC 2.7.9.3), encoded by selD.
Subsystem: Selenoamino acid metabolism

- Hydrogen peroxide + Reduced thioredoxin → 2 H2O + Oxidized thioredoxin in the cytosol. Hydrogen peroxide reductase (thioredoxin) (EC 1.11.1.15, 1.11.1.16), encoded by (trxA and bcp) or btuE or (trxC and bcp).
Subsystem: Cofactor and Prosthetic Group Metabolism

- 2 H2O + O2 + Urate → Allantoin + CO2 + Hydrogen peroxide in the cytosol. Uricase (EC 1.7.3.3), no gene assigned.
Subsystem: Nucleotides and nucleic acids